EMBL GEMs Turicimonas muris YL45: Folate Metabolism
Organism: Turicimonas muris YL45
14 reactions and 8 genes.
The model file names no subsystems; reactions are grouped by the subsystem or pathway that their identifiers have in BiGG, VMH, KEGG or MetaCyc, so a group may be only a fragment of its pathway.

1. Formimidoyltransferase cyclodeaminase reversible, EC 4.3.1.4
   2 H+ + 5forthf c => 5,10-Methenyltetrahydrofolate + Ammonium  (cytosol)

2. Methenyltetrahydrofolate cyclohydrolase, EC 3.5.4.9
   H2O + 5,10-Methenyltetrahydrofolate <=> 10-Formyltetrahydrofolate + H+  (cytosol)
   Genes: I5Q81_RS12720 [WP_066591943_1] or folD [WP_066592868_1]

3. Methylenetetrahydrofolate dehydrogenase (NADP), EC 1.5.1.5
   5,10-Methylenetetrahydrofolate + NADP+ <=> 5,10-Methenyltetrahydrofolate + NADPH  (cytosol)
   Genes: folD [WP_066592868_1]

4. Tetrahydrofolate aminomethyltransferase, EC 2.1.2.10
   H2O + 5,10-Methenyltetrahydrofolate => 5-Formyltetrahydrofolate + H+  (cytosol)
   Genes: glyA [WP_066595249_1]

5. Aminomethyltransferase, EC 2.1.2.10
   5-Formyltetrahydrofolate + H+ => H2O + 5,10-Methenyltetrahydrofolate  (cytosol)
   Genes: I5Q81_RS05260 [WP_066594263_1]

6. 5 formethyltetrahydrofolate cyclo ligase, EC 6.3.3.2
   5-Formyltetrahydrofolate + ATP => ADP + 5,10-Methenyltetrahydrofolate + Phosphate  (cytosol)
   Genes: I5Q81_RS05260 [WP_066594263_1]

7. 5-Formyltetrahydrofolate, EC 2.1.2.5
   5-Formyltetrahydrofolate + L-Glutamate + H+ => 5,6,7,8-Tetrahydrofolate + N-Formyl-L-glutamate  (cytosol)
   Genes: ftcD [WP_066594395_1]

8. Formate-tetrahydrofolate ligase, EC 6.3.4.3
   ATP + Formate + 5,6,7,8-Tetrahydrofolate => 10-Formyltetrahydrofolate + ADP + Phosphate  (cytosol)
   Genes: I5Q81_RS12720 [WP_066591943_1] or folD [WP_066592868_1]

9. Formimidoyltransferase cyclodeaminase, EC 4.3.1.4
   L-Glutamate + 5forthf c <=> H+ + 5,6,7,8-Tetrahydrofolate + N-Formimidoyl-L-glutamate  (cytosol)
   Genes: ftcD [WP_066594395_1]

10. Glycolaldehyde dehydrogenase, EC 1.2.1.21
   Glycolaldehyde + H2O + NAD+ => Glycolate + 2 H+ + NADH  (cytosol)

11. 2-amino-4-hydroxy-6-hydroxymethyldihydropteridine diphosphokinase
   ATP + 2 Amino 4 hydroxy 6 hydroxymethyl 7 8 dihydropteridine => AMP + H+ + 2 Amino 4 hydroxy 6 hydroxymethyl 7 8 dihydropteridine diphosphate  (cytosol)
   Genes: folK [WP_066593680_1]

12. Dihydropteroate synthase, EC 2.5.1.15
   4-Aminobenzoate + 2 Amino 4 hydroxy 6 hydroxymethyl 7 8 dihydropteridine diphosphate => Dihydropteroate + Diphosphate  (cytosol)
   Genes: folP [WP_066596051_1]

13. Dihydrofolate reductase
   7,8-Dihydrofolate + NADP+ <=> NADPH + Folate  (cytosol)
   Genes: WP_084081464.1

14. Folate reductase, EC 1.5.1.3
   NADPH + Folate => 7,8-Dihydrofolate + NADP+  (cytosol)
   Genes: WP_084081464.1